Butanoate metabolism in Segniliparus rugosus ATCC BAA-974
Subsystem of 679197.3 (emmamglass/ProbioticsAndWomensHealth), a genome-scale metabolic model of Segniliparus rugosus ATCC BAA-974. It holds 6 reactions and 3 genes.
The model file names no subsystems; reactions are grouped by the subsystem or pathway that their identifiers have in BiGG, VMH, KEGG or MetaCyc, so a group may be only a fragment of its pathway.
The model names genes by KEGG entries, such as srt:Srot_1096. These are probably homologs, not this organism's own genes.

- 4-Hydroxybutanoate + Acetyl-CoA ⇌ 4-Hydroxybutyryl-CoA + Acetate in the cytosol. RXN-8889 (EC 2.8.3.-), encoded by srt:Srot_1096.
- Phosphate + Butyryl-CoA ⇌ Butanoylphosphate + CoA in the cytosol. Butanoyl-Coa:Phosphate Butanoyltransferase (EC 2.3.1.19), encoded by gbm:Gbem_3151.
- (S,S)-2,3-Butanediol + NAD ⇌ NADH + H+ + ACTN in the cytosol. (S,S)-Butane-2,3-diol:NAD+ oxidoreductase (EC 1.1.1.76), encoded by svc:STVA_44800.
- ACTN + NAD ⇌ DTYL + NADH + H+ in the cytosol. Acetoin:NAD+ oxidoreductase (EC 1.1.1.-, 1.1.1.304, 1.1.1.5), encoded by svc:STVA_44800.
- (-)-acetoin + NAD ⇌ NADH + H+ + DTYL in the cytosol. (R)-Acetoin:NAD+ oxidoreductase (EC 1.1.1.303), encoded by svc:STVA_44800.
- BDOH + NAD ⇌ NADH + H+ + ACTN in the cytosol. (R,R)-Butane-2,3-diol:NAD+ oxidoreductase (EC 1.1.1.4), encoded by svc:STVA_44800.

Genes: srt:Srot_1096, gbm:Gbem_3151, svc:STVA_44800